One subsystem of Gut microbiome atlas model msp_1584, a genome-scale metabolic model of Pseudoflavonifractor capillosus (metagenomic species pangenome msp_1584): 18 reactions.
The model file names no subsystems; reactions are grouped by the subsystem or pathway that their identifiers have in BiGG, VMH, KEGG or MetaCyc, so a group may be only a fragment of its pathway.

1. L-Tyrosine:tRNA(Tyr) ligase (AMP-forming), EC 6.1.1.1
   ATP + H+ + L-Tyrosine + tRNA(Tyr) → PPi + AMP + L-Tyrosyl-tRNA(Tyr)  (cytosol)

2. L-Alanine:tRNA(Ala) ligase (AMP-forming), EC 6.1.1.7
   ATP + L-Alanine + H+ + tRNA(Ala) → PPi + AMP + L-Alanyl-tRNA  (cytosol)

3. L-Arginine:tRNA(Arg) ligase (AMP-forming), EC 6.1.1.19
   ATP + L-Arginine + H+ + tRNA(Arg) → PPi + AMP + L-Arginyl-tRNA  (cytosol)

4. L-Asparagine:tRNA(Asn) ligase (AMP-forming), EC 6.1.1.22
   ATP + H+ + L-Asparagine + tRNA(Asn) → PPi + AMP + Asn-tRNA(Asn)  (cytosol)

5. L-Cysteine:tRNA(Cys) ligase (AMP-forming), EC 6.1.1.16
   ATP + H+ + L-Cysteine + tRNA(Cys) → PPi + AMP + L-Cysteinyl-tRNA(Cys)  (cytosol)

6. L-Glutamine:tRNA(Gln) ligase (AMP-forming), EC 6.1.1.18
   ATP + L-Glutamine + H+ + tRNA(Gln) → PPi + AMP + Gln-tRNA(Gln)  (cytosol)

7. Glycine:tRNA(Gly) ligase (AMP-forming), EC 6.1.1.14
   ATP + Glycine + H+ + tRNA(Gly) → PPi + AMP + Glycyl-tRNA(Gly)  (cytosol)

8. L-Histidine:tRNA(His) ligase (AMP-forming), EC 6.1.1.21
   ATP + H+ + L-Histidine + tRNA(His) → PPi + AMP + L-Histidyl-tRNA(His)  (cytosol)

9. L-Isoleucine:tRNA(Ile) ligase (AMP-forming), EC 6.1.1.5
   ATP + H+ + L-Isoleucine + tRNA(Ile) → PPi + AMP + L-Isoleucyl-tRNA(Ile)  (cytosol)

10. L-Leucine:tRNA(Leu) ligase (AMP-forming), EC 6.1.1.4
   ATP + H+ + L-Leucine + tRNA(Leu) → PPi + AMP + L-Leucyl-tRNA  (cytosol)

11. L-Methionine:tRNAMet ligase (AMP-forming), EC 6.1.1.10
   ATP + L-Methionine + H+ + tRNA(Met) → PPi + AMP + L-Methionyl-tRNA  (cytosol)

12. L-Phenylalanine:tRNA(Ala) ligase (AMP-forming), EC 6.1.1.20
   ATP + L-Phenylalanine + H+ + tRNA(Phe) → PPi + AMP + L-Phenylalanyl-tRNA(Phe)  (cytosol)

13. L-Proline:tRNA(Pro) ligase (AMP-forming), EC 6.1.1.15
   ATP + H+ + L-Proline + tRNA(Pro) → PPi + AMP + L-Prolyl-tRNA(Pro)  (cytosol)

14. L-Serine:tRNA(Ser) ligase (AMP-forming), EC 6.1.1.11
   ATP + L-Serine + tRNA(Ser) → PPi + AMP + L-Seryl-tRNA(Ser)  (cytosol)

15. L-Threonine:tRNA(Thr) ligase (AMP-forming), EC 6.1.1.3
   ATP + L-Threonine + tRNA(Thr) → PPi + AMP + L-Threonyl-tRNA(Thr)  (cytosol)

16. L-Tryptophan -tRNA(Trp) ligase (AMP-forming), EC 6.1.1.2
   ATP + L-Tryptophan + H+ + tRNA(Trp) → PPi + AMP + L-Tryptophanyl-tRNA(Trp)  (cytosol)

17. L-Valine:tRNAVal ligase (AMP-forming), EC 6.1.1.9
   ATP + H+ + L-Valine + tRNA(Val) → PPi + AMP + L-Valyl-tRNA(Val)  (cytosol)

18. L-Aspartate:tRNA(Asp) ligase (AMP-forming), EC 6.1.1.12, 6.1.1.23
   ATP + L-Aspartate + H+ + tRNA(Asp) → PPi + AMP + L-Aspartyl-tRNA(Asp)  (cytosol)

Subsystem: Aminoacyl-tRNA biosynthesis